One subsystem of 1407462.3 (emmamglass/Bacterial_Pathogens_GENRE_Database), a genome-scale metabolic model of Helicobacter pylori BM012A: 6 reactions and 5 genes.
The model file names no subsystems; reactions are grouped by the subsystem or pathway that their identifiers have in BiGG, VMH, KEGG or MetaCyc, so a group may be only a fragment of its pathway.
Gene identifiers with a prefix, such as heb:U063_0904, appear to be sequence matches in KEGG and can belong to other species.

1. 6-Carboxyhexanoyl-Coa:L-Alanine C-Carboxyhexanoyltransferase (Decarboxylating), EC 2.3.1.47
   Pimeloyl-CoA + L-Alanine + H+ <-> 8-Amino-7-oxononanoate + CoA + CO2  (cytosol)
   Genes: heb:U063_0904

2. 7,8-diaminonanoate transaminase, EC 2.6.1.62
   S-Adenosyl-L-methionine + 8-Amino-7-oxononanoate <-> 7-8-Diaminononanoate + S-Adenosyl-4-methylthio-2-oxobutanoate  (cytosol)
   Genes: heb:U063_0697

3. 7,8-Diaminononanoate:carbon-dioxide cyclo-ligase, EC 6.3.3.3
   ATP + CO2 + 7-8-Diaminononanoate -> Dethiobiotin + ADP + Phosphate + 3 H+  (cytosol)
   Genes: heb:U063_0030

4. S-Adenosyl-L-Methionine:Malonyl-Coa O-Methyltransferase, EC 2.1.1.197
   S-Adenosyl-L-methionine + Malonyl-CoA <-> Malonyl-CoA methyl ester + S-Adenosyl-homocysteine  (cytosol)
   Genes: heb:U063_0352

5. Biotin:CoA ligase (AMP-forming), EC 6.2.1.11, 6.3.4.10, 6.3.4.11
   BIOT + ATP -> Biotinyl-5-AMP + PPi  (cytosol)
   Genes: heb:U063_1456

6. Biotinyl-5'-AMP:apo-[carboxylase] ligase (AMP-forming), EC 6.3.4.10, 6.3.4.11, 6.3.4.15
   Apo-[carboxylase] + Biotinyl-5-AMP <-> AMP + 2 H+ + Holo-[carboxylase]  (cytosol)
   Genes: heb:U063_1456

Subsystem: Biotin metabolism